De Novo Triacylglycerol Biosynthesis TG(a-21:0/i-20:0/10:0) (PW164578)

Organism: Bos taurus
Category: Metabolic
Propagated by homology from PW039523

Summary
A triglyceride (TG, triacylglycerol, TAG, or triacylglyceride) is an ester derived from glycerol and three fatty acids. Triglycerides are the main constituents of body fat in humans and other animals, as well as vegetable fat. They are also present in the blood to enable the bidirectional transference of adipose fat and blood glucose from the liver, and are a major component of human skin oils. (Wikipedia) De novo biosynthesis of triglycerides is also known as the phosphatidic acid pathway, and it is mainly associated with the liver and adipose tissue. All membrane-localized enzymes are coloured dark green in the image. First, dihydroxyacetone phosphate (or glycerone phosphate) from glycolysis is used by the cytosolic enzyme glycerol-3-phosphate dehydrogenase [NAD(+)] to synthesize sn-glycerol 3-phosphate. Second, the mitochondrial outer membrane enzyme glycerol-3-phosphate acyltransferase esterifies an acyl-group to the sn-1 position of sn-glycerol 3-phosphate to form 1-acyl-sn-glycerol 3-phosphate (lysophosphatidic acid or LPA). The next three steps are localized to the endoplasmic reticulum membrane. The enzyme 1-acyl-sn-glycerol-3-phosphate acyltransferase converts LPA into phosphatidic acid (1,2-diacyl-sn-glycerol 3-phosphate) by esterifying an acyl-group to the sn-2 position of the glycerol backbone. Next, magnesium-dependent phosphatidate phosphatase catalyzes the conversion of phosphatidic acid into diacylglycerol. Last, the enzyme diacylglycerol O-acyltransferase synthesizes triacylglycerol from diacylglycerol and a fatty acyl-CoA.

Proteins
Glycerol-3-phosphate dehydrogenase [NAD(+)], cytoplasmic (GPD1, Q5EA88)

Metabolites
Anteisoheneicosanoyl-CoA; Coenzyme A; Decanoyl-CoA; DG(a-21:0/i-20:0/0:0); Dihydroxyacetone phosphate; Glycerol 3-phosphate; Hydrogen Ion; Isoeicosanoyl-CoA; LysoPA(a-21:0/0:0); NAD; NADH; PA(a-21:0/i-20:0); Phosphate; TG(a-21:0/i-20:0/10:0); Water

Reactions among these elements
1. Dihydroxyacetone phosphate + NADH => Glycerol 3-phosphate + NAD; catalysed by Glycerol-3-phosphate dehydrogenase [NAD(+)], cytoplasmic (GPD1)
2. Anteisoheneicosanoyl-CoA + Glycerol 3-phosphate => Coenzyme A + LysoPA(a-21:0/0:0); catalysed by Glycerol-3-phosphate acyltransferase (GNPAT)
3. LysoPA(a-21:0/0:0) + Isoeicosanoyl-CoA => Coenzyme A + PA(a-21:0/i-20:0); catalysed by 1-Acyl-sn-glycerol-3-phosphate acyltransferase (AGPAT1)
4. PA(a-21:0/i-20:0) + Water => DG(a-21:0/i-20:0/0:0) + Phosphate; catalysed by Phosphatidate phosphatase
5. DG(a-21:0/i-20:0/0:0) + Decanoyl-CoA => TG(a-21:0/i-20:0/10:0) + Coenzyme A; catalysed by Diacylglycerol O-acyltransferase